Reactions with no subsystem in Shewanella sp. S8 (part 3 of 3)
Subsystem of Shewanella_sp__S8_bc8__testmultiplegenomes_RAST_fbamodel_SEED_model (TheMEMOLab/SalmonMicrobialGenomeAtlas_SMGA), a genome-scale metabolic model of Shewanella sp. S8. It holds 300 reactions and 238 genes.

201. proline oxidase (rxn13741_c0), EC 1.5.1.2
   L-Proline + Ubiquinone-8 => H+ + 1-Pyrroline-5-carboxylate + Ubiquinol-8  (cytosol_0)
   Genes: Shewanella_sp._S8_bc8__testmultiplegenomes.RAST.CDS.1724

202. FACOAL150(anteiso) (rxn05248_c0), EC 6.2.1.3
   ATP + CoA + fa4 => PPi + AMP + fa4coa  (cytosol_0)
   Genes: Shewanella_sp._S8_bc8__testmultiplegenomes.RAST.CDS.451 or Shewanella_sp._S8_bc8__testmultiplegenomes.RAST.CDS.759 or Shewanella_sp._S8_bc8__testmultiplegenomes.RAST.CDS.3465 or Shewanella_sp._S8_bc8__testmultiplegenomes.RAST.CDS.2660 or Shewanella_sp._S8_bc8__testmultiplegenomes.RAST.CDS.4306

203. 3-hydroxyacyl-[acyl-carrier-protein] dehydratase (n-C4:0) (rxn07981_c0), EC 4.2.1.58
   (R)-3-Hydroxyacyl-[acyl-carrier protein] <=> H2O + But-2-enoyl-[acyl-carrier protein]  (cytosol_0)
   Genes: Shewanella_sp._S8_bc8__testmultiplegenomes.RAST.CDS.2707

204. isopentadecanoyl-Diacylglycerol kinase (rxn10256_c0), EC 2.7.1.107
   ATP + 1,2-Diisopentadecanoyl-sn-glycerol <=> ADP + 1,2-diisopentadecanoyl-sn-glycerol 3-phosphate  (cytosol_0)
   Genes: Shewanella_sp._S8_bc8__testmultiplegenomes.RAST.CDS.3485

205. isopentadecanoyl-phosphatidate cytidylyltransferase (rxn10223_c0), EC 2.7.7.41
   CTP + 1,2-diisopentadecanoyl-sn-glycerol 3-phosphate => PPi + H+ + CDP-1,2-diisopentadecanoylglycerol  (cytosol_0)
   Genes: Shewanella_sp._S8_bc8__testmultiplegenomes.RAST.CDS.3871

206. diacylglycerol kinase (n-C16:0) (rxn08297_c0), EC 2.7.1.107
   ATP + 1,2-Diacyl-sn-glycerol dihexadecanoyl => ADP + 1,2-dihexadecanoyl-sn-glycerol 3-phosphate  (cytosol_0)
   Genes: Shewanella_sp._S8_bc8__testmultiplegenomes.RAST.CDS.3485

207. CDP-diacylglycerol synthetase (n-C16:0) (rxn08309_c0), EC 2.7.7.41
   CTP + 1,2-dihexadecanoyl-sn-glycerol 3-phosphate => PPi + H+ + CDP-1,2-dihexadecanoylglycerol  (cytosol_0)
   Genes: Shewanella_sp._S8_bc8__testmultiplegenomes.RAST.CDS.3871

208. Undecaprenyl-diphospho-N-acetylmuramoyl-(N-acetylglucosamine)- (rxn03406_c0), EC 6.3.1.2
   ATP + NH3 + Undecaprenyl-diphospho-N-acetylmuramoyl-(N-acetylglucosamine)-L-alanyl-D-glutamyl-L-lysyl-D-alanyl-D-alanine => ADP + Phosphate + H+ + Undecaprenyl-diphospho-N-acetylmuramoyl-(N-acetylglucosamine)-L-alanyl-D-glutaminyl-L-lysyl-D-alanyl-D-alanine  (cytosol_0)
   Genes: Shewanella_sp._S8_bc8__testmultiplegenomes.RAST.CDS.504 or Shewanella_sp._S8_bc8__testmultiplegenomes.RAST.CDS.3235

209. 11-methyl-3-hydroxy-dodecanoyl-ACP hydro-lyase (rxn05398_c0), EC 4.2.1.0
   11-methyl-3-hydroxy-dodecanoyl-ACP <=> H2O + 11-methyl-trans-dodec-2-enoyl-ACP  (cytosol_0)
   Genes: Shewanella_sp._S8_bc8__testmultiplegenomes.RAST.CDS.2707 or Shewanella_sp._S8_bc8__testmultiplegenomes.RAST.CDS.3865

210. 6-methyl-3-hydroxy-octanoyl-ACP hydro-lyase (rxn05365_c0), EC 4.2.1.0
   6-methyl-3-hydroxy-octanoyl-ACP <=> H2O + 6-methyl-trans-oct-2-enoyl-ACP  (cytosol_0)
   Genes: Shewanella_sp._S8_bc8__testmultiplegenomes.RAST.CDS.2707

211. RNA transcription (rxn13784_c0)
   => RNA transcription  (cytosol_0)
   Genes: Shewanella_sp._S8_bc8__testmultiplegenomes.RAST.CDS.833 and Shewanella_sp._S8_bc8__testmultiplegenomes.RAST.CDS.2534 and Shewanella_sp._S8_bc8__testmultiplegenomes.RAST.CDS.4149 and (Shewanella_sp._S8_bc8__testmultiplegenomes.RAST.CDS.623 or Shewanella_sp._S8_bc8__testmultiplegenomes.RAST.CDS.622) and Shewanella_sp._S8_bc8__testmultiplegenomes.RAST.CDS.2012 and (Shewanella_sp._S8_bc8__testmultiplegenomes.RAST.CDS.622 or Shewanella_sp._S8_bc8__testmultiplegenomes.RAST.CDS.623) and Shewanella_sp._S8_bc8__testmultiplegenomes.RAST.CDS.4092 and Shewanella_sp._S8_bc8__testmultiplegenomes.RAST.CDS.592

212. 3-hydroxyacyl-[acyl-carrier-protein] dehydratase (n-C12:1) (rxn07976_c0), EC 4.2.1.61
   (R)-3-hydroxy-cis-dodec-5-enoyl-[acyl-carrier protein] <=> H2O + trans-3-cis-5-dodecenoyl-[acyl-carrier protein]  (cytosol_0)
   Genes: Shewanella_sp._S8_bc8__testmultiplegenomes.RAST.CDS.2707 or Shewanella_sp._S8_bc8__testmultiplegenomes.RAST.CDS.3865

213. murein D,D-carboxypeptidase (murein5p4p) (periplasm) (rxn08893_c0), EC 3.4.16.4
   H2O + two linked disacharide pentapeptide and tetrapeptide murein units (uncrosslinked, middle of chain) <=> D-Alanine + two linked disacharide tetrapeptide murein units (uncrosslinked, middle of chain)  (cytosol_0)
   Genes: Shewanella_sp._S8_bc8__testmultiplegenomes.RAST.CDS.3042 or Shewanella_sp._S8_bc8__testmultiplegenomes.RAST.CDS.1973

214. murein D,D-carboxypeptidase (murein5px4p) (periplasm) (rxn08890_c0), EC 3.4.16.4
   H2O + two disacharide linked murein units, pentapeptide crosslinked tetrapeptide (A2pm->D-ala) (middle of chain) <=> D-Alanine + two disacharide linked murein units, tetrapeptide corsslinked tetrapeptide (A2pm->D-ala) (middle of chain)  (cytosol_0)
   Genes: Shewanella_sp._S8_bc8__testmultiplegenomes.RAST.CDS.1973 or Shewanella_sp._S8_bc8__testmultiplegenomes.RAST.CDS.3042

215. 3-hydroxyacyl-[acyl-carrier-protein] dehydratase (n-C18:1) (rxn07980_c0), EC 4.2.1.61
   (R)-3-hydroxy-cis-vacc-11-enoyl-[acyl-carrier protein] <=> H2O + trans-3-cis-11-vacceoyl-[acyl-carrier protein]  (cytosol_0)
   Genes: Shewanella_sp._S8_bc8__testmultiplegenomes.RAST.CDS.2707

216. Ferrocytochrome-c:oxygen oxidoreductase (rxn00058_c0), EC 1.7.2.1, 1.9.3.1
   O2 + 4 H+ + 4 Cytochrome c2+ => 2 H2O + 4 Cytochrome c3+  (cytosol_0)
   Genes: Shewanella_sp._S8_bc8__testmultiplegenomes.RAST.CDS.1056 or Shewanella_sp._S8_bc8__testmultiplegenomes.RAST.CDS.1053 or Shewanella_sp._S8_bc8__testmultiplegenomes.RAST.CDS.1055

217. Ferrocytochrome-c:hydrogen-peroxide oxidoreductase (rxn00014_c0), EC 1.11.1.5
   H2O2 + 2 H+ + 2 Cytochrome c2+ <=> 2 H2O + 2 Cytochrome c3+  (cytosol_0)
   Genes: Shewanella_sp._S8_bc8__testmultiplegenomes.RAST.CDS.2803

218. 14-methyl-3-hydroxy-hexa-decanoyl-ACP hydro-lyase (rxn05381_c0), EC 4.2.1.0
   14-methyl-3-hydroxy-hexa-decanoyl-ACP <=> H2O + 14-methyl-trans-hexa-dec-2-enoyl-ACP  (cytosol_0)
   Genes: Shewanella_sp._S8_bc8__testmultiplegenomes.RAST.CDS.3865 or Shewanella_sp._S8_bc8__testmultiplegenomes.RAST.CDS.2707

219. aldehyde dehydrogenase (aminoacetaldehyde, NAD) (rxn05735_c0)
   H2O + NAD + Aminoacetaldehyde => NADH + Glycine + 2 H+  (cytosol_0)
   Genes: Shewanella_sp._S8_bc8__testmultiplegenomes.RAST.CDS.567 or Shewanella_sp._S8_bc8__testmultiplegenomes.RAST.CDS.1850

220. Acetyl-CoA:maltose O-acetyltransferase (rxn01133_c0), EC 2.3.1.79
   Acetyl-CoA + Maltose => CoA + Acetyl-maltose  (cytosol_0)
   Genes: Shewanella_sp._S8_bc8__testmultiplegenomes.RAST.CDS.2651 or Shewanella_sp._S8_bc8__testmultiplegenomes.RAST.CDS.1696

221. aminopeptidase (rxn12643_c0), EC 3.4.13.18
   H2O + Ala-Leu => L-Alanine + L-Leucine  (cytosol_0)
   Genes: Shewanella_sp._S8_bc8__testmultiplegenomes.RAST.CDS.3877 or Shewanella_sp._S8_bc8__testmultiplegenomes.RAST.CDS.3426 or (Shewanella_sp._S8_bc8__testmultiplegenomes.RAST.CDS.4387 or Shewanella_sp._S8_bc8__testmultiplegenomes.RAST.CDS.2893) or (Shewanella_sp._S8_bc8__testmultiplegenomes.RAST.CDS.4426 or Shewanella_sp._S8_bc8__testmultiplegenomes.RAST.CDS.2179 or Shewanella_sp._S8_bc8__testmultiplegenomes.RAST.CDS.4425) or Shewanella_sp._S8_bc8__testmultiplegenomes.RAST.CDS.3426 or Shewanella_sp._S8_bc8__testmultiplegenomes.RAST.CDS.4536

222. 15-methyl-3-hydroxy-hexa-decanoyl-ACP hydro-lyase (rxn05406_c0), EC 4.2.1.0
   15-methyl-3-hydroxy-hexa-decanoyl-ACP <=> H2O + 15-methyl-trans-hexa-dec-2-enoyl-ACP  (cytosol_0)
   Genes: Shewanella_sp._S8_bc8__testmultiplegenomes.RAST.CDS.2707 or Shewanella_sp._S8_bc8__testmultiplegenomes.RAST.CDS.3865

223. FACOAL170(anteiso) (rxn05251_c0), EC 6.2.1.3
   ATP + CoA + fa12 => PPi + AMP + fa12coa  (cytosol_0)
   Genes: Shewanella_sp._S8_bc8__testmultiplegenomes.RAST.CDS.451 or Shewanella_sp._S8_bc8__testmultiplegenomes.RAST.CDS.759 or Shewanella_sp._S8_bc8__testmultiplegenomes.RAST.CDS.3465 or Shewanella_sp._S8_bc8__testmultiplegenomes.RAST.CDS.4306 or Shewanella_sp._S8_bc8__testmultiplegenomes.RAST.CDS.2660

224. Protein biosynthesis (rxn13782_c0)
   => Protein biosynthesis  (cytosol_0)
   Genes: (Shewanella_sp._S8_bc8__testmultiplegenomes.RAST.CDS.3876 and Shewanella_sp._S8_bc8__testmultiplegenomes.RAST.CDS.611 and Shewanella_sp._S8_bc8__testmultiplegenomes.RAST.CDS.598 and Shewanella_sp._S8_bc8__testmultiplegenomes.RAST.CDS.3164 and Shewanella_sp._S8_bc8__testmultiplegenomes.RAST.CDS.4080 and Shewanella_sp._S8_bc8__testmultiplegenomes.RAST.CDS.2299 and Shewanella_sp._S8_bc8__testmultiplegenomes.RAST.CDS.2173 and Shewanella_sp._S8_bc8__testmultiplegenomes.RAST.CDS.605 and Shewanella_sp._S8_bc8__testmultiplegenomes.RAST.CDS.621 and Shewanella_sp._S8_bc8__testmultiplegenomes.RAST.CDS.4399 and Shewanella_sp._S8_bc8__testmultiplegenomes.RAST.CDS.594 and Shewanella_sp._S8_bc8__testmultiplegenomes.RAST.CDS.2177 and Shewanella_sp._S8_bc8__testmultiplegenomes.RAST.CDS.595 and Shewanella_sp._S8_bc8__testmultiplegenomes.RAST.CDS.818 and Shewanella_sp._S8_bc8__testmultiplegenomes.RAST.CDS.819 and Shewanella_sp._S8_bc8__testmultiplegenomes.RAST.CDS.608 and Shewanella_sp._S8_bc8__testmultiplegenomes.RAST.CDS.1983 and Shewanella_sp._S8_bc8__testmultiplegenomes.RAST.CDS.627 and Shewanella_sp._S8_bc8__testmultiplegenomes.RAST.CDS.597 and Shewanella_sp._S8_bc8__testmultiplegenomes.RAST.CDS.602 and Shewanella_sp._S8_bc8__testmultiplegenomes.RAST.CDS.3729 and Shewanella_sp._S8_bc8__testmultiplegenomes.RAST.CDS.144 and Shewanella_sp._S8_bc8__testmultiplegenomes.RAST.CDS.599 and Shewanella_sp._S8_bc8__testmultiplegenomes.RAST.CDS.4146 and Shewanella_sp._S8_bc8__testmultiplegenomes.RAST.CDS.4296 and Shewanella_sp._S8_bc8__testmultiplegenomes.RAST.CDS.625 and Shewanella_sp._S8_bc8__testmultiplegenomes.RAST.CDS.322 and Shewanella_sp._S8_bc8__testmultiplegenomes.RAST.CDS.1173 and Shewanella_sp._S8_bc8__testmultiplegenomes.RAST.CDS.3406 and Shewanella_sp._S8_bc8__testmultiplegenomes.RAST.CDS.600 and Shewanella_sp._S8_bc8__testmultiplegenomes.RAST.CDS.614 and Shewanella_sp._S8_bc8__testmultiplegenomes.RAST.CDS.4124 and Shewanella_sp._S8_bc8__testmultiplegenomes.RAST.CDS.615 and Shewanella_sp._S8_bc8__testmultiplegenomes.RAST.CDS.3457 and Shewanella_sp._S8_bc8__testmultiplegenomes.RAST.CDS.613 and Shewanella_sp._S8_bc8__testmultiplegenomes.RAST.CDS.132 and Shewanella_sp._S8_bc8__testmultiplegenomes.RAST.CDS.4295 and Shewanella_sp._S8_bc8__testmultiplegenomes.RAST.CDS.424 and Shewanella_sp._S8_bc8__testmultiplegenomes.RAST.CDS.799 and Shewanella_sp._S8_bc8__testmultiplegenomes.RAST.CDS.3006 and Shewanella_sp._S8_bc8__testmultiplegenomes.RAST.CDS.2474 and Shewanella_sp._S8_bc8__testmultiplegenomes.RAST.CDS.319 and Shewanella_sp._S8_bc8__testmultiplegenomes.RAST.CDS.4083 and Shewanella_sp._S8_bc8__testmultiplegenomes.RAST.CDS.620 and Shewanella_sp._S8_bc8__testmultiplegenomes.RAST.CDS.3622 and Shewanella_sp._S8_bc8__testmultiplegenomes.RAST.CDS.2874 and Shewanella_sp._S8_bc8__testmultiplegenomes.RAST.CDS.3175 and Shewanella_sp._S8_bc8__testmultiplegenomes.RAST.CDS.601 and Shewanella_sp._S8_bc8__testmultiplegenomes.RAST.CDS.4206 and Shewanella_sp._S8_bc8__testmultiplegenomes.RAST.CDS.133 and Shewanella_sp._S8_bc8__testmultiplegenomes.RAST.CDS.606 and Shewanella_sp._S8_bc8__testmultiplegenomes.RAST.CDS.593 and Shewanella_sp._S8_bc8__testmultiplegenomes.RAST.CDS.607 and Shewanella_sp._S8_bc8__testmultiplegenomes.RAST.CDS.610 and Shewanella_sp._S8_bc8__testmultiplegenomes.RAST.CDS.135 and Shewanella_sp._S8_bc8__testmultiplegenomes.RAST.CDS.591 and Shewanella_sp._S8_bc8__testmultiplegenomes.RAST.CDS.145 and Shewanella_sp._S8_bc8__testmultiplegenomes.RAST.CDS.4209 and Shewanella_sp._S8_bc8__testmultiplegenomes.RAST.CDS.609 and Shewanella_sp._S8_bc8__testmultiplegenomes.RAST.CDS.604 and Shewanella_sp._S8_bc8__testmultiplegenomes.RAST.CDS.2016 and Shewanella_sp._S8_bc8__testmultiplegenomes.RAST.CDS.603 and Shewanella_sp._S8_bc8__testmultiplegenomes.RAST.CDS.617 and Shewanella_sp._S8_bc8__testmultiplegenomes.RAST.CDS.612 and Shewanella_sp._S8_bc8__testmultiplegenomes.RAST.CDS.3456 and Shewanella_sp._S8_bc8__testmultiplegenomes.RAST.CDS.3166 and Shewanella_sp._S8_bc8__testmultiplegenomes.RAST.CDS.832 and Shewanella_sp._S8_bc8__testmultiplegenomes.RAST.CDS.3167 and Shewanella_sp._S8_bc8__testmultiplegenomes.RAST.CDS.616 and Shewanella_sp._S8_bc8__testmultiplegenomes.RAST.CDS.425) or Shewanella_sp._S8_bc8__testmultiplegenomes.RAST.CDS.3860 or Shewanella_sp._S8_bc8__testmultiplegenomes.RAST.CDS.3429 or Shewanella_sp._S8_bc8__testmultiplegenomes.RAST.CDS.628 or Shewanella_sp._S8_bc8__testmultiplegenomes.RAST.CDS.624

225. fatty-acid-CoA thioesterase (tetradecenoate) (rxn08442_c0)
   H2O + Tetradecenoyl-CoA => CoA + 2 H+ + tetradecenoate  (cytosol_0)
   Genes: Shewanella_sp._S8_bc8__testmultiplegenomes.RAST.CDS.2460

226. 3-hydroxyacyl-[acyl-carrier-protein] dehydratase (n-C16:1) (rxn07978_c0), EC 4.2.1.61
   (R)-3-hydroxy-cis-palm-9-eoyl-[acyl-carrier protein] <=> H2O + trans-3-cis-9-palmitoleoyl-[acyl-carrier protein]  (cytosol_0)
   Genes: Shewanella_sp._S8_bc8__testmultiplegenomes.RAST.CDS.2707

227. polyphosphate kinase (rxn09176_c0), EC 2.7.4.1
   ATP + Phosphate <=> ADP + PPi  (cytosol_0)
   Genes: Shewanella_sp._S8_bc8__testmultiplegenomes.RAST.CDS.3500

228. dTDP-6-deoxy-L-mannose:NADP+ 4-oxidoreductase (rxn03269_c0), EC 1.1.1.133
   NADP + GDP-L-rhamnose <=> NADPH + H+ + GDP-4-oxo-L-rhamnose  (cytosol_0)
   Genes: Shewanella_sp._S8_bc8__testmultiplegenomes.RAST.CDS.365 or Shewanella_sp._S8_bc8__testmultiplegenomes.RAST.CDS.3853

229. aldehyde dehydrogenase (glyoxylate, NAD) (rxn05734_c0)
   H2O + NAD + Glyoxalate <=> NADH + 2 H+ + Oxalate  (cytosol_0)
   Genes: Shewanella_sp._S8_bc8__testmultiplegenomes.RAST.CDS.1850 or Shewanella_sp._S8_bc8__testmultiplegenomes.RAST.CDS.567

230. N-Acetyl-D-glucosamine(anhydrous)N-Acetylmuramyl-tripeptide amidase (rxn08073_c0)
   H2O + N-Acetyl-D-glucosamine(anhydrous)N-Acetylmuramyl-tripeptide <=> L-alanine-D-glutamate-meso-2,6-diaminoheptanedioate + N-Acetyl-D-glucosamine(anhydrous)N-Acetylmuramic acid  (cytosol_0)
   Genes: Shewanella_sp._S8_bc8__testmultiplegenomes.RAST.CDS.1374 or Shewanella_sp._S8_bc8__testmultiplegenomes.RAST.CDS.1541

231. anhydrous-N-Acetylmuramyl-tripeptide amidase (rxn08123_c0)
   H2O + 1,6-anhydrous-N-Acetylmuramyl-tripeptide <=> L-alanine-D-glutamate-meso-2,6-diaminoheptanedioate + 1,6-anhydrous-N-Acetylmuramate  (cytosol_0)
   Genes: Shewanella_sp._S8_bc8__testmultiplegenomes.RAST.CDS.1374 or Shewanella_sp._S8_bc8__testmultiplegenomes.RAST.CDS.1541

232. 1,6-anhydrous-N-Acetylmuramate kinase (rxn08136_c0)
   H2O + ATP + 1,6-anhydrous-N-Acetylmuramate => ADP + MurNAc 6-phosphate  (cytosol_0)
   Genes: Shewanella_sp._S8_bc8__testmultiplegenomes.RAST.CDS.4126

233. anhydrous-N-Acetylmuramyl-tetrapeptide amidase (rxn08124_c0)
   H2O + 1,6-anhydrous-N-Acetylmuramyl-tetrapeptide <=> L-alanine-D-glutamate-meso-2,6-diaminoheptanedioate-D-alanine + 1,6-anhydrous-N-Acetylmuramate  (cytosol_0)
   Genes: Shewanella_sp._S8_bc8__testmultiplegenomes.RAST.CDS.1374 or Shewanella_sp._S8_bc8__testmultiplegenomes.RAST.CDS.1541

234. UDP-N-acetylmuramate:L-alanyl-gamma-D-glutamyl-meso-diaminopimelate-D-alanine ligase (rxn09360_c0)
   ATP + UDP-MurNAc + L-alanine-D-glutamate-meso-2,6-diaminoheptanedioate-D-alanine => ADP + Phosphate + H+ + UDP-N-acetylmuramoyl-L-alanyl-D-gamma-glutamyl-meso-2,6-diaminopimelate-D-alanine  (cytosol_0)
   Genes: Shewanella_sp._S8_bc8__testmultiplegenomes.RAST.CDS.4503

235. isohexadecanoyl-Diacylglycerol kinase (rxn10258_c0), EC 2.7.1.107
   ATP + 1,2-Diisohexadecanoyl-sn-glycerol => ADP + 1,2-diisohexadecanoyl-sn-glycerol 3-phosphate  (cytosol_0)
   Genes: Shewanella_sp._S8_bc8__testmultiplegenomes.RAST.CDS.3485

236. isohexadecanoyl-phosphatidate cytidylyltransferase (rxn10225_c0), EC 2.7.7.41
   CTP + 1,2-diisohexadecanoyl-sn-glycerol 3-phosphate => PPi + H+ + CDP-1,2-diisohexadecanoylglycerol  (cytosol_0)
   Genes: Shewanella_sp._S8_bc8__testmultiplegenomes.RAST.CDS.3871

237. Lysophospholipase L2 (2-acylglycerophosphoglycerol, n-C14:1) (rxn08847_c0), EC 3.1.1.5
   H2O + 2-Acyl-sn-glycero-3-phosphoglycerol tetradec-7-enoyl => H+ + Glycerophosphoglycerol + tetradecenoate  (cytosol_0)
   Genes: Shewanella_sp._S8_bc8__testmultiplegenomes.RAST.CDS.861

238. iron (III) dicitrate transport via ABC system (rxn05557_c0)
   H2O [cytosol_0] + ATP [cytosol_0] + 2 Citrate [extracellular_0] + fe3 [extracellular_0] => ADP [cytosol_0] + Phosphate [cytosol_0] + H+ [cytosol_0] + 2 Citrate [cytosol_0] + fe3 [cytosol_0]
   Genes: Shewanella_sp._S8_bc8__testmultiplegenomes.RAST.CDS.1813

239. diacylglycerol kinase (n-C18:0) (rxn08299_c0), EC 2.7.1.107
   ATP + 1,2-Diacyl-sn-glycerol dioctadecanoyl => ADP + 1,2-dioctadecanoyl-sn-glycerol 3-phosphate  (cytosol_0)
   Genes: Shewanella_sp._S8_bc8__testmultiplegenomes.RAST.CDS.3485

240. CDP-diacylglycerol synthetase (n-C18:0) (rxn08311_c0), EC 2.7.7.41
   CTP + 1,2-dioctadecanoyl-sn-glycerol 3-phosphate => PPi + H+ + CDP-1,2-dioctadecanoylglycerol  (cytosol_0)
   Genes: Shewanella_sp._S8_bc8__testmultiplegenomes.RAST.CDS.3871

241. 3-Phospho-D-glyceroyl phosphate phosphohydrolase (rxn01103_c0), EC 3.6.1.7
   H2O + 1,3-Bisphospho-D-glycerate => Phosphate + H+ + 3-Phosphoglycerate  (cytosol_0)
   Genes: Shewanella_sp._S8_bc8__testmultiplegenomes.RAST.CDS.2954 or Shewanella_sp._S8_bc8__testmultiplegenomes.RAST.CDS.3447

242. 13-methyl-3-hydroxy-tetra-decanoyl-ACP hydro-lyase (rxn05402_c0), EC 4.2.1.0
   13-methyl-3-hydroxy-tetra-decanoyl-ACP <=> H2O + 13-methyl-trans-tetra-dec-2-enoyl-ACP  (cytosol_0)
   Genes: Shewanella_sp._S8_bc8__testmultiplegenomes.RAST.CDS.2707

243. isoheptadecanoyl-Diacylglycerol kinase (rxn10253_c0), EC 2.7.1.107
   ATP + 1,2-Diisoheptadecanoyl-sn-glycerol <=> ADP + 1,2-diisoheptadecanoyl-sn-glycerol 3-phosphate  (cytosol_0)
   Genes: Shewanella_sp._S8_bc8__testmultiplegenomes.RAST.CDS.3485

244. isoheptadecanoyl-phosphatidate cytidylyltransferase (rxn10220_c0), EC 2.7.7.41
   CTP + 1,2-diisoheptadecanoyl-sn-glycerol 3-phosphate => PPi + H+ + CDP-1,2-diisoheptadecanoylglycerol  (cytosol_0)
   Genes: Shewanella_sp._S8_bc8__testmultiplegenomes.RAST.CDS.3871

245. 3-hydroxyacyl-[acyl-carrier-protein] dehydratase (n-C18:0) (rxn07979_c0), EC 4.2.1.61
   R-3-Hydroxyoctadecanoyl-acyl-carrierprotein- <=> H2O + trans-octadec-2-enoyl-[acyl-carrier protein]  (cytosol_0)
   Genes: Shewanella_sp._S8_bc8__testmultiplegenomes.RAST.CDS.3865

246. Maltodextrin glucosidase (maltohexaose) (rxn08935_c0)
   H2O + Maltohexaose <=> D-Glucose + Maltopentaose  (cytosol_0)
   Genes: Shewanella_sp._S8_bc8__testmultiplegenomes.RAST.CDS.3290

247. Maltodextrin glucosidase (maltopentaose) (rxn08934_c0)
   H2O + Maltopentaose <=> D-Glucose + Maltotetraose  (cytosol_0)
   Genes: Shewanella_sp._S8_bc8__testmultiplegenomes.RAST.CDS.3290

248. Amylomaltase (maltohexaose) (rxn08129_c0), EC 2.4.1.25
   Maltose + Maltohexaose <=> D-Glucose + Maltoheptaose  (cytosol_0)
   Genes: Shewanella_sp._S8_bc8__testmultiplegenomes.RAST.CDS.4011

249. Maltodextrin phosphorylase (maltopentaose) (rxn08941_c0)
   Phosphate + Maltopentaose <=> Glucose-1-phosphate + Maltotetraose  (cytosol_0)
   Genes: Shewanella_sp._S8_bc8__testmultiplegenomes.RAST.CDS.4008

250. Maltodextrin phosphorylase (maltohexaose) (rxn08942_c0)
   Phosphate + Maltohexaose <=> Glucose-1-phosphate + Maltopentaose  (cytosol_0)
   Genes: Shewanella_sp._S8_bc8__testmultiplegenomes.RAST.CDS.4008

251. teichuronic acid (n=45), unlinked, GalNAc-GlcA repeated (rxn09996_c0)
   45 UDPglucuronate + 45 UDP-N-acetyl-D-galactosamine <=> 45 UDP + 45 UMP + teichuronic acid (GlcA + GalNac, 45 repeating unit)  (cytosol_0)
   Genes: Shewanella_sp._S8_bc8__testmultiplegenomes.RAST.CDS.2403

252. 10-methyl-3-hydroxy-dodecanoyl-ACP hydro-lyase (rxn05373_c0), EC 4.2.1.0
   10-methyl-3-hydroxy-dodecanoyl-ACP <=> H2O + 10-methyl-trans-dodec-2-enoyl-ACP  (cytosol_0)
   Genes: Shewanella_sp._S8_bc8__testmultiplegenomes.RAST.CDS.3865 or Shewanella_sp._S8_bc8__testmultiplegenomes.RAST.CDS.2707

253. 3-Oxooctodecanoyl-ACP:malonyl-[acyl-carrier-protein] C-acyltransferase (decarboxylating) (rxn05460_c0), EC 2.3.1.0
   hexadecanoyl-acp + Malonyl-acyl-carrierprotein- => CO2 + ACP + 3-Oxooctodecanoyl-ACP  (cytosol_0)
   Genes: Shewanella_sp._S8_bc8__testmultiplegenomes.RAST.CDS.2615 or Shewanella_sp._S8_bc8__testmultiplegenomes.RAST.CDS.2535 or Shewanella_sp._S8_bc8__testmultiplegenomes.RAST.CDS.3616 or Shewanella_sp._S8_bc8__testmultiplegenomes.RAST.CDS.473 or Shewanella_sp._S8_bc8__testmultiplegenomes.RAST.CDS.459

254. 3-Hydroxyoctodecanoyl-ACP:NADP+ oxidoreductase (rxn05461_c0), EC 1.1.1.0
   NADPH + H+ + 3-Oxooctodecanoyl-ACP <=> NADP + 3-Hydroxyoctodecanoyl-ACP  (cytosol_0)
   Genes: Shewanella_sp._S8_bc8__testmultiplegenomes.RAST.CDS.3618

255. trans-Octodec-2-enoyl-ACP hydro-lyase (rxn05462_c0), EC 4.2.1.0
   3-Hydroxyoctodecanoyl-ACP <=> H2O + trans-Octodec-2-enoyl-ACP  (cytosol_0)
   Genes: Shewanella_sp._S8_bc8__testmultiplegenomes.RAST.CDS.3865

256. rxn04132 (rxn04132_c0)
   H2O + 5-Hydroxyisourate => CO2 + H+ + (R)-Allantoin  (cytosol_0)
   Genes: unknown gene

257. nitric oxide, NAD(P)H2:oxygen oxidoreductase (rxn03990_c0), EC 1.14.12.17
   NADH + 2 O2 + 2 NO => NAD + H+ + 2 Nitrate  (cytosol_0)
   Genes: Shewanella_sp._S8_bc8__testmultiplegenomes.RAST.CDS.4246

258. anteisopentadecanoyl-Diacylglycerol kinase (rxn10257_c0), EC 2.7.1.107
   ATP + 1,2-Dianteisopentadecanoyl-sn-glycerol <=> ADP + 1,2-dianteisopentadecanoyl-sn-glycerol 3-phosphate  (cytosol_0)
   Genes: Shewanella_sp._S8_bc8__testmultiplegenomes.RAST.CDS.3485

259. anteisopentadecanoyl-phosphatidate cytidylyltransferase (rxn10224_c0), EC 2.7.7.41
   CTP + 1,2-dianteisopentadecanoyl-sn-glycerol 3-phosphate => PPi + H+ + CDP-1,2-dianteisopentadecanoylglycerol  (cytosol_0)
   Genes: Shewanella_sp._S8_bc8__testmultiplegenomes.RAST.CDS.3871

260. 9-methyl-3-hydroxy-decanoyl-ACP hydro-lyase (rxn05394_c0), EC 4.2.1.0
   9-methyl-3-hydroxy-decanoyl-ACP <=> H2O + 9-methyl-trans-dec-2-enoyl-ACP  (cytosol_0)
   Genes: Shewanella_sp._S8_bc8__testmultiplegenomes.RAST.CDS.2707

261. Lysophospholipase L2 (2-acylglycerophosphoethanolamine, n-C14:1) (rxn08840_c0), EC 3.1.1.5
   H2O + 2-Acyl-sn-glycero-3-phosphoethanolamine tetradec-7-enoyl => H+ + Glycerophosphoethanolamine + tetradecenoate  (cytosol_0)
   Genes: Shewanella_sp._S8_bc8__testmultiplegenomes.RAST.CDS.861

262. FACOAL140(ISO) (rxn05247_c0), EC 6.2.1.3
   ATP + CoA + fa1 => PPi + AMP + fa1coa  (cytosol_0)
   Genes: Shewanella_sp._S8_bc8__testmultiplegenomes.RAST.CDS.4306 or Shewanella_sp._S8_bc8__testmultiplegenomes.RAST.CDS.2660 or Shewanella_sp._S8_bc8__testmultiplegenomes.RAST.CDS.3465 or Shewanella_sp._S8_bc8__testmultiplegenomes.RAST.CDS.759 or Shewanella_sp._S8_bc8__testmultiplegenomes.RAST.CDS.451

263. N,N-dimethyl-1,4-phenylenediamine, aniline:NADP+ oxidoreductase (rxn14023_c0), EC 1.7.1.6
   2 NADP + Aniline + p-Amino-N,N-dimethylaniline <=> 2 NADPH + 2 H+ + Methyl yellow  (cytosol_0)
   Genes: Shewanella_sp._S8_bc8__testmultiplegenomes.RAST.CDS.4251

264. nitric oxide, NADPH2:oxygen oxidoreductase (rxn03991_c0), EC 1.14.12.17
   NADPH + 2 O2 + 2 NO => NADP + H+ + 2 Nitrate  (cytosol_0)
   Genes: Shewanella_sp._S8_bc8__testmultiplegenomes.RAST.CDS.4246

265. PPTT (rxn03892_c0), EC 2.5.1.-, 2.5.1.33
   Isopentenyldiphosphate + pendp => PPi + H+ + all-trans-Hexaprenyl diphosphate  (cytosol_0)
   Genes: Shewanella_sp._S8_bc8__testmultiplegenomes.RAST.CDS.4297

266. trans-hexaprenyltranstransferase (rxn03891_c0), EC 2.5.1.-, 2.5.1.30
   Isopentenyldiphosphate + all-trans-Hexaprenyl diphosphate => PPi + H+ + all-trans-Heptaprenyl diphosphate  (cytosol_0)
   Genes: Shewanella_sp._S8_bc8__testmultiplegenomes.RAST.CDS.4297

267. FACOAL170(ISO) (rxn05252_c0), EC 6.2.1.3
   ATP + CoA + fa11 => PPi + AMP + fa11coa  (cytosol_0)
   Genes: Shewanella_sp._S8_bc8__testmultiplegenomes.RAST.CDS.451 or Shewanella_sp._S8_bc8__testmultiplegenomes.RAST.CDS.759 or Shewanella_sp._S8_bc8__testmultiplegenomes.RAST.CDS.3465 or Shewanella_sp._S8_bc8__testmultiplegenomes.RAST.CDS.4306 or Shewanella_sp._S8_bc8__testmultiplegenomes.RAST.CDS.2660

268. 4-methyl-3-hydroxy-hexanoyl-ACP hydro-lyase (rxn05361_c0), EC 4.2.1.0
   4-methyl-3-hydroxy-hexanoyl-ACP <=> H2O + 4-methyl-trans-hex-2-enoyl-ACP  (cytosol_0)
   Genes: Shewanella_sp._S8_bc8__testmultiplegenomes.RAST.CDS.3865 or Shewanella_sp._S8_bc8__testmultiplegenomes.RAST.CDS.2707

269. FACOAL150(ISO) (rxn05249_c0), EC 6.2.1.3
   ATP + CoA + fa3 => PPi + AMP + fa3coa  (cytosol_0)
   Genes: Shewanella_sp._S8_bc8__testmultiplegenomes.RAST.CDS.3465 or Shewanella_sp._S8_bc8__testmultiplegenomes.RAST.CDS.759 or Shewanella_sp._S8_bc8__testmultiplegenomes.RAST.CDS.451 or Shewanella_sp._S8_bc8__testmultiplegenomes.RAST.CDS.4306 or Shewanella_sp._S8_bc8__testmultiplegenomes.RAST.CDS.2660

270. Lysophospholipase L2 (2-acylglycerophosphotidate, n-C14:1) (rxn08819_c0), EC 3.1.1.5
   H2O + 2-tetradec-7-enoyl-sn-glycerol 3-phosphate => 2 H+ + Glycerol-3-phosphate + tetradecenoate  (cytosol_0)
   Genes: Shewanella_sp._S8_bc8__testmultiplegenomes.RAST.CDS.861

271. murein D,D-endopeptidase (murein4px4px4p) (periplasm) (rxn08898_c0)
   H2O + three disacharide linked murein units (tetrapeptide crosslinked tetrapeptide (A2pm->D-ala) & tetrapeptide corsslinked tetrapeptide (A2pm->D-ala)) (middle of chain) <=> three disacharide linked murein units (tetrapeptide crosslinked tetrapeptide (A2pm->D-ala), one uncrosslinked tetrapaptide) (middle of chain)  (cytosol_0)
   Genes: Shewanella_sp._S8_bc8__testmultiplegenomes.RAST.CDS.1973 or Shewanella_sp._S8_bc8__testmultiplegenomes.RAST.CDS.3042

272. diacylglycerol kinase (n-C12:0) (rxn08294_c0), EC 2.7.1.107
   ATP + 1,2-Diacyl-sn-glycerol didodecanoyl => ADP + 1,2-didodecanoyl-sn-glycerol 3-phosphate  (cytosol_0)
   Genes: Shewanella_sp._S8_bc8__testmultiplegenomes.RAST.CDS.3485

273. CDP-diacylglycerol synthetase (n-C12:0) (rxn08306_c0), EC 2.7.7.41
   CTP + 1,2-didodecanoyl-sn-glycerol 3-phosphate => PPi + H+ + CDP-1,2-didodecanoylglycerol  (cytosol_0)
   Genes: Shewanella_sp._S8_bc8__testmultiplegenomes.RAST.CDS.3871

274. nucleoside-triphosphatase (XTP) (rxn09012_c0), EC 3.6.1.-, 3.6.1.15
   H2O + XTP => Phosphate + H+ + XDP  (cytosol_0)
   Genes: Shewanella_sp._S8_bc8__testmultiplegenomes.RAST.CDS.4468

275. Gp4G hydrolase (rxn08667_c0)
   H2O + GppppG <=> 2 GDP  (cytosol_0)
   Genes: Shewanella_sp._S8_bc8__testmultiplegenomes.RAST.CDS.4288

276. Undecaprenyl-diphospho-N-acetylmuramoyl-(N-acetylglucosamine)- (rxn03409_c0), EC 6.3.1.2
   ATP + NH3 + Undecaprenyl-diphospho-N-acetylmuramoyl--N-acetylglucosamine-L-ala-D-glu-meso-2-6-diaminopimeloyl-D-ala-D-ala => ADP + Phosphate + H+ + Undecaprenyl-diphospho-N-acetylmuramoyl-(N-acetylglucosamine)-L-alanyl-D-glutaminyl-meso-2,6-diaminopimeloyl-D-alanyl-D-alanine  (cytosol_0)
   Genes: Shewanella_sp._S8_bc8__testmultiplegenomes.RAST.CDS.504 or Shewanella_sp._S8_bc8__testmultiplegenomes.RAST.CDS.3235

277. rxn04133 (rxn04133_c0)
   H2O + 5-Hydroxyisourate => CO2 + H+ + Allantoin  (cytosol_0)
   Genes: unknown gene

278. 3-hydroxyacyl-[acyl-carrier-protein] dehydratase (n-C14:1) (rxn07977_c0), EC 4.2.1.61
   (R)-3-hydroxy-cis-myristol-7-eoyl-[acyl-carrier protein] <=> H2O + trans-3-cis-7-myristoleoyl-[acyl-carrier protein]  (cytosol_0)
   Genes: Shewanella_sp._S8_bc8__testmultiplegenomes.RAST.CDS.3865 or Shewanella_sp._S8_bc8__testmultiplegenomes.RAST.CDS.2707

279. Cystathionine L-homocysteine-lyase (deaminating) (rxn00950_c0), EC 4.4.1.8
   H2O + Cystathionine => NH3 + Pyruvate + Homocysteine  (cytosol_0)
   Genes: Shewanella_sp._S8_bc8__testmultiplegenomes.RAST.CDS.3497

280. UTP pyruvate 2 O phosphotransferase (rxn00460_c0), EC 2.7.1.40
   Pyruvate + UTP => UDP + Phosphoenolpyruvate + H+  (cytosol_0)
   Genes: Shewanella_sp._S8_bc8__testmultiplegenomes.RAST.CDS.3245

281. CTP pyruvate 2 O phosphotransferase (rxn00411_c0), EC 2.7.1.40
   Pyruvate + CTP => Phosphoenolpyruvate + H+ + CDP  (cytosol_0)
   Genes: Shewanella_sp._S8_bc8__testmultiplegenomes.RAST.CDS.3245

282. 4-amino-2-methyl-5-phosphomethylpyrimidine synthetase (rxn08131_c0)
   H2O + NAD + AIR <=> NADH + 2 Formate + 4 H+ + 4-Amino-5-phosphomethyl-2-methylpyrimidine  (cytosol_0)
   Genes: Shewanella_sp._S8_bc8__testmultiplegenomes.RAST.CDS.2993

283. isotetradecanoyl-Diacylglycerol kinase (rxn10255_c0), EC 2.7.1.107
   ATP + 1,2-Diisotetradecanoyl-sn-glycerol <=> ADP + 1,2-diisotetradecanoyl-sn-glycerol 3-phosphate  (cytosol_0)
   Genes: Shewanella_sp._S8_bc8__testmultiplegenomes.RAST.CDS.3485

284. isotetradecanoyl-phosphatidate cytidylyltransferase (rxn10222_c0), EC 2.7.7.41
   CTP + 1,2-diisotetradecanoyl-sn-glycerol 3-phosphate => PPi + H+ + CDP-1,2-diisotetradecanoylglycerol  (cytosol_0)
   Genes: Shewanella_sp._S8_bc8__testmultiplegenomes.RAST.CDS.3871

285. polyphosphate kinase (rxn00104_c0), EC 2.7.4.1
   ATP + PPi + H+ <=> ADP + Triphosphate  (cytosol_0)
   Genes: Shewanella_sp._S8_bc8__testmultiplegenomes.RAST.CDS.3500

286. Triphosphate phosphohydrolase (rxn00106_c0), EC 3.6.1.1, 3.6.1.25
   H2O + Triphosphate => Phosphate + PPi + 2 H+  (cytosol_0)
   Genes: Shewanella_sp._S8_bc8__testmultiplegenomes.RAST.CDS.1728

287. adenylate kinase (Inorganic triphosphate) (rxn10052_c0)
   AMP + Triphosphate <=> ADP + PPi  (cytosol_0)
   Genes: Shewanella_sp._S8_bc8__testmultiplegenomes.RAST.CDS.2728

288. rxn42230_c0, EC 2.5.1.17
   2 ATP + Reduced-Flavoproteins + 2 Cbi(II) <=> 3 H+ + 2 Triphosphate + 2 Adenosyl cobinamide + Oxidized-Flavoproteins  (cytosol_0)
   Genes: Shewanella_sp._S8_bc8__testmultiplegenomes.RAST.CDS.1819

289. Nucleoside triphosphate pyrophosphorylase (dttp) (rxn09014_c0), EC 3.6.1.-
   H2O + TTP => PPi + 2 H+ + dTMP  (cytosol_0)
   Genes: Shewanella_sp._S8_bc8__testmultiplegenomes.RAST.CDS.2158

290. diacylglycerol kinase (n-C14:0) (rxn08295_c0), EC 2.7.1.107
   ATP + 1,2-Diacyl-sn-glycerol ditetradecanoyl => ADP + 1,2-ditetradecanoyl-sn-glycerol 3-phosphate  (cytosol_0)
   Genes: Shewanella_sp._S8_bc8__testmultiplegenomes.RAST.CDS.3485

291. (S)-2-Aceto-2-hydroxybutanoate pyruvate-lyase (carboxylating) (rxn03194_c0), EC 2.2.1.6
   2-Oxobutyrate + 2-Hydroxyethyl-ThPP <=> TPP + 2-Aceto-2-hydroxybutanoate  (cytosol_0)
   Genes: (Shewanella_sp._S8_bc8__testmultiplegenomes.RAST.CDS.2977 or Shewanella_sp._S8_bc8__testmultiplegenomes.RAST.CDS.1260) and (Shewanella_sp._S8_bc8__testmultiplegenomes.RAST.CDS.2976 or Shewanella_sp._S8_bc8__testmultiplegenomes.RAST.CDS.1261)

292. 4-(phosphonooxy)threonine:NAD oxidoreductase (rxn11663_c0), EC 1.1.1.262
   NAD + 4-(Phosphonooxy)-threonine => NADH + CO2 + 3-Amino-2-oxopropyl phosphate  (cytosol_0)
   Genes: Shewanella_sp._S8_bc8__testmultiplegenomes.RAST.CDS.4285

293. diacylglycerol kinase (n-C16:1) (rxn08298_c0), EC 2.7.1.107
   ATP + 1,2-Diacyl-sn-glycerol dihexadec-9-enoyl => ADP + 1,2-dihexadec-9-enoyl-sn-glycerol 3-phosphate  (cytosol_0)
   Genes: Shewanella_sp._S8_bc8__testmultiplegenomes.RAST.CDS.3485

294. CDP-diacylglycerol synthetase (n-C16:1) (rxn08310_c0), EC 2.7.7.41
   CTP + 1,2-dihexadec-9-enoyl-sn-glycerol 3-phosphate => PPi + H+ + CDP-1,2-dihexadec-9-enoylglycerol  (cytosol_0)
   Genes: Shewanella_sp._S8_bc8__testmultiplegenomes.RAST.CDS.3871

295. RXN-13329 (rxn23589_c0)
   NH3 + Glyoxalate => H2O + Iminoglycine  (cytosol_0)
   Genes: unknown gene

296. enterobactin Fe(III) binding (spontaneous) (rxn08502_e0)
   Enterobactin + fe3 => Fe-enterochlin  (extracellular_0)
   Genes: unknown gene

297. biotin-carboxyl-carrier-protein:carbon-dioxide ligase (ADP-forming) (rxn06672_c0), EC 6.3.4.14
   ATP + H2CO3 + Holo-[carboxylase] => ADP + Phosphate + H+ + Carboxybiotin-carboxyl-carrier protein  (cytosol_0)
   Genes: Shewanella_sp._S8_bc8__testmultiplegenomes.RAST.CDS.16 and (Shewanella_sp._S8_bc8__testmultiplegenomes.RAST.CDS.1460 or Shewanella_sp._S8_bc8__testmultiplegenomes.RAST.CDS.16) and Shewanella_sp._S8_bc8__testmultiplegenomes.RAST.CDS.633

298. Acetyl-CoA:carbon-dioxide ligase (ADP-forming) (rxn06673_c0), EC 6.4.1.2
   Acetyl-CoA + Carboxybiotin-carboxyl-carrier protein => Malonyl-CoA + Holo-[carboxylase]  (cytosol_0)
   Genes: Shewanella_sp._S8_bc8__testmultiplegenomes.RAST.CDS.16 and Shewanella_sp._S8_bc8__testmultiplegenomes.RAST.CDS.16

299. reduced riboflavin NAD plus oxidoreductase (rxn08521_c0), EC 1.5.1.30, 1.5.1.41
   NADH + 2 H+ + Riboflavin <=> NAD + Reduced riboflavin  (cytosol_0)
   Genes: Shewanella_sp._S8_bc8__testmultiplegenomes.RAST.CDS.1455

300. reduced-riboflavin:NADP+ oxidoreductase (rxn03976_c0), EC 1.5.1.30, 1.5.1.41
   NADP + Reduced riboflavin <=> NADPH + 2 H+ + Riboflavin  (cytosol_0)
   Genes: Shewanella_sp._S8_bc8__testmultiplegenomes.RAST.CDS.1455